One subsystem of Citrobacter_youngae_Metacyc (JunGeng/Microbiota-D3), a genome-scale metabolic model of Citrobacter youngae: 3 reactions and 5 genes.

reaction | equation | compartment | EC | gene rule | PMID
pyroglutamyl-peptidase;pyroglutamyl-peptidase I | Protein-N-terminal-5-oxo-prolines + H2O → 5-oxo-L-proline + N-Terminal amino acid | system | 3.4.19.3 | WP_101742404.1 | -
5-oxoprolinase;5-oxo-L-prolinase | 5-oxo-L-proline + ATP + 2 H2O → ADP + L-glutamate + H+ + phosphate | system | 3.5.2.9 | WP_061067535.1 or WP_124021293.1 or WP_124021294.1 | -
glutathione-specific gamma-glutamylcyclotransferase | glutathione → 5-oxo-L-proline + L-cysteinylglycine | system | 4.3.2.7 | WP_101743259.1 | -

Genes: WP_061067535.1, WP_124021293.1, WP_124021294.1, WP_101742404.1, WP_101743259.1

Subsystem: 5-oxo-L-proline metabolism